Riboflavin Metabolism in Komagataella pastoris
Subsystem of Pichia pastoris GEM model (genmnz/ashry), a genome-scale metabolic model of Komagataella pastoris. It holds 14 reactions.

1. acid phosphatase, extracellular (secreted) (ACP1e), EC 3.1.3.2
   H2O + FMN → Phosphate + Riboflavin  (extracellular space)

2. riboflavin kinase, mitochondrial (RBFKm), EC 2.7.1.26
   ATP + Riboflavin → H+ + ADP + FMN  (mitochondria)

3. diaminohydroxyphosphoribosylaminopryrimidine deaminase (25drapp) (DHPPDA2), EC 3.5.4.26
   H2O + H+ + 2,5-Diamino-6-(5'-phosphoribosylamino)-4-pyrimidineone → Ammonium + 5-Amino-6-(5'-phosphoribosylamino)uracil  (cytosol)

4. FAD diphosphatase (FADDP), EC 3.6.1.9, 3.6.1.18
   H2O + FAD → 2 H+ + AMP + FMN  (cytosol)

5. FMN adenylyltransferase (FMNAT), EC 2.7.7.2
   H+ + ATP + FMN → Diphosphate + FAD  (cytosol)

6. 3,4-Dihydroxy-2-butanone-4-phosphate synthase (DB4PS), EC 4.1.99.12
   D-Ribulose 5-phosphate → H+ + Formate + 3,4-dihydroxy-2-butanone 4-phosphate  (cytosol)

7. riboflavin synthase (RBFSa), EC 2.5.1.-
   4-(1-D-Ribitylamino)-5-aminouracil + 3,4-dihydroxy-2-butanone 4-phosphate → 2 H2O + Phosphate + 6,7-Dimethyl-8-(1-D-ribityl)lumazine  (cytosol)

8. riboflavin synthase (RBFSb), EC 2.5.1.9
   2 6,7-Dimethyl-8-(1-D-ribityl)lumazine → 4-(1-D-Ribitylamino)-5-aminouracil + Riboflavin  (cytosol)

9. riboflavin kinase (RBFK), EC 2.7.1.26
   Riboflavin + ATP → H+ + ADP + FMN  (cytosol)

10. GTP cyclohydrolase II (GTPCII), EC 3.5.4.25
   3 H2O + GTP → Diphosphate + 2 H+ + Formate + 2,5-Diamino-6-hydroxy-4-(5'-phosphoribosylamino)-pyrimidine  (cytosol)

11. 2,5-diamino-6-ribosylamino-4(3H)-pyrimidinone 5'-phosphate reductase (nadph) (DROPPRy), EC 1.1.1.302
   H+ + NADPH + 2,5-Diamino-6-hydroxy-4-(5'-phosphoribosylamino)-pyrimidine → NADP + 2,5-diamino-6-ribitylamino-4(3H)-pyrimidinone 5'-phosphate  (cytosol)

12. 2,5-diamino-6-ribitylamino-4(3H)-pyrimidinone 5'-phosphate deaminase (DRTPPD)
   H2O + H+ + 2,5-diamino-6-ribitylamino-4(3H)-pyrimidinone 5'-phosphate → Ammonium + 5-Amino-6-(5'-phosphoribitylamino)uracil  (cytosol)

13. 5-amino-6-(5-phosphoribosylamino)uracil reductase (APRAUR), EC 1.1.1.193
   NADP + 5-Amino-6-(5'-phosphoribitylamino)uracil → H+ + NADPH + 5-Amino-6-(5'-phosphoribosylamino)uracil  (cytosol)

14. pyrimidine phosphatase (PMDPHT), EC 3.1.3.-
   H2O + 5-Amino-6-(5'-phosphoribitylamino)uracil → Phosphate + 4-(1-D-Ribitylamino)-5-aminouracil  (cytosol)